Pathway: Mycolic acid biosynthesis - Brucella abortus S19
KEGG pathway bmc00074
Organism: Brucella abortus S19 (Prokaryotes > Bacteria > Alphaproteobacteria > Brucella)
The steps and any description are KEGG's general ones. This genome's genes are matched to them by orthology.
Class: Metabolism > Lipid metabolism

Mycolic acids are alpha-alkyl, beta-hydroxy long-chain fatty acids, which are essential components of the cell walls of mycobacteria and related bacteria such as Nocardia and Rhodococcus. The structures of mycolic acids are composed of a meromycolic chain and an alpha-branch. Functional groups and carbon chain lengths vary depending on the genus, species and strain levels of bacteria. Corynebacteria also synthesize mycolic acids, called corynomycolic acids, which are shorter and less modified than mycobacterial mycolic acids. In mycobacteria, the biosynthetic pathway starts with de novo synthesis and elongation of fatty acids by FAS I and FAS II, respectively. FAS II products undergo further elongation, desaturation and modification to produce meromycolic acids, while carboxylation of very-long-chain acyl-CoA further elongated by FAS I yields carboxyacyl-CoA (alpha-branch). Mycolic beta-ketoester formed by condensation of the activated meromycolic chain and the carboxylated acyl chain, upon reduction, leads to the mature mycolate, TMM (trehalose monomycolate). Mycolyltransferase (Ag85) then catalyzes the transfer of a mycolate from TMM to the cell wall arabinogalactan and to other TMMs to form mAGP and TDM (trehalose dimycolate), respectively.

## Reactions
Malonyl-CoA + Acyl-carrier protein => Malonyl-[acyl-carrier protein]. Malonyl-CoA + Acyl-carrier protein <=> CoA + Malonyl-[acyl-carrier protein] (R01626, EC 2.3.1.39). Catalysed by [acyl-carrier-protein] S-malonyltransferase: BAbS19_I04460.
Apo-[acyl-carrier protein] => Acyl-carrier protein. CoA + Apo-[acyl-carrier protein] <=> Adenosine 3',5'-bisphosphate + Acyl-carrier protein (R01625, EC 2.7.8.7). Catalysed by holo-[acyl-carrier protein] synthase: BAbS19_I06360.

## Other genes on the map
BAbS19_II00100: Enterobactin synthetase, component
/: holo-[acyl-carrier protein] synthase [EC:6.3.2.14 2.7.8.7]
BAbS19_I04480: Acyl carrier protein (ACP) [K02078]
